De Novo Triacylglycerol Biosynthesis TG(14:0/20:3(8Z,11Z,14Z)/18:0) (SMP0159109, PW160778)

Organism: Bos taurus
Category: Metabolite Pathway / Metabolic
Propagated by homology from SMP0032475

Reactions among these elements
1. Dihydroxyacetone phosphate + NADH => Glycerol 3-phosphate + NAD; catalysed by Glycerol-3-phosphate dehydrogenase [NAD(+)], cytoplasmic (GPD1)
2. Tetradecanoyl-CoA  + Glycerol 3-phosphate => Coenzyme A + LysoPA(14:0/0:0); catalysed by Glycerol-3-phosphate acyltransferase (GNPAT), glycerol-3-phosphate acyltransferase
3. LysoPA(14:0/0:0) + Dihomo-γ-Linolenoyl-CoA => Coenzyme A + PA(14:0/20:3(8Z,11Z,14Z)); catalysed by 1-Acyl-sn-glycerol-3-phosphate acyltransferase (AGPAT1)
4. PA(14:0/20:3(8Z,11Z,14Z)) + Water => DG(14:0/20:3(8Z,11Z,14Z)/0:0) + Phosphate; catalysed by Phosphatidate phosphatase
5. DG(14:0/20:3(8Z,11Z,14Z)/0:0) + Stearoyl-CoA => TG(14:0/20:3(8Z,11Z,14Z)/18:0) + Coenzyme A; catalysed by Diacylglycerol O-acyltransferase

Proteins
Glycerol-3-phosphate dehydrogenase [NAD(+)], cytoplasmic (GPD1, Q5EA88)

Metabolites
Coenzyme A; DG(14:0/20:3(8Z,11Z,14Z)/0:0); Dihomo-γ-Linolenoyl-CoA; Dihydroxyacetone phosphate; Glycerol 3-phosphate; Hydrogen Ion; LysoPA(14:0/0:0); NAD; NADH; PA(14:0/20:3(8Z,11Z,14Z)); Phosphate; Stearoyl-CoA; Tetradecanoyl-CoA ; TG(14:0/20:3(8Z,11Z,14Z)/18:0); Water

Summary
A triglyceride (TG, triacylglycerol, TAG, or triacylglyceride) is an ester derived from glycerol and three fatty acids. Triglycerides are the main constituents of body fat in humans and other animals, as well as vegetable fat. They are also present in the blood to enable the bidirectional transference of adipose fat and blood glucose from the liver, and are a major component of human skin oils. (Wikipedia) De novo biosynthesis of triglycerides is also known as the phosphatidic acid pathway, and it is mainly associated with the liver and adipose tissue. All membrane-localized enzymes are coloured dark green in the image. First, dihydroxyacetone phosphate (or glycerone phosphate) from glycolysis is used by the cytosolic enzyme glycerol-3-phosphate dehydrogenase [NAD(+)] to synthesize sn-glycerol 3-phosphate. Second, the mitochondrial outer membrane enzyme glycerol-3-phosphate acyltransferase esterifies an acyl-group to the sn-1 position of sn-glycerol 3-phosphate to form 1-acyl-sn-glycerol 3-phosphate (lysophosphatidic acid or LPA). The next three steps are localized to the endoplasmic reticulum membrane. The enzyme 1-acyl-sn-glycerol-3-phosphate acyltransferase converts LPA into phosphatidic acid (1,2-diacyl-sn-glycerol 3-phosphate) by esterifying an acyl-group to the sn-2 position of the glycerol backbone. Next, magnesium-dependent phosphatidate phosphatase catalyzes the conversion of phosphatidic acid into diacylglycerol. Last, the enzyme diacylglycerol O-acyltransferase synthesizes triacylglycerol from diacylglycerol and a fatty acyl-CoA.

References
PMID 16305752, PMID 16276094, PMID 11860120, PMID 19393038, PMID 11827942, PMID 12077321